Pathway: Two-component system - Enterobacter cloacae ECNIH2
KEGG pathway ecle02020
Organism: Enterobacter cloacae ECNIH2 (Prokaryotes > Bacteria > Enterobacteria > Enterobacter)
Projected from a reference pathway through KEGG orthologs, so not all of it need apply to this organism.
Class: Environmental Information Processing > Signal transduction

[Interactions and regulation (reference wiring, genes placed by orthology)]
- Orthophosphate is linked to phoR (relation type not given).
- phoR activates ECNIH2_05640 [phoB] by phosphorylation.
- Nitrate/Nitrite is linked to ECNIH2_12800 [narX] and ECNIH2_16600 [narQ] (relation type not given).
- ECNIH2_12800 [narX] activates ECNIH2_12805 [narL] by phosphorylation.
- ECNIH2_12805 [narL] represses expression of ECNIH2_02965 [frdA], ECNIH2_02960 [frdB], ECNIH2_02955 [frdC] and ECNIH2_02950 [frdD].
- ECNIH2_12805 [narL] induces expression of narZ, narH, ECNIH2_12780 [narJ]/ECNIH2_11915 [narJ], narI, ECNIH2_11870 [fdnG]/ECNIH2_11875 [fdnG], ECNIH2_11865 [fdnH] and ECNIH2_11860 [fdnI].
- ECNIH2_16600 [narQ] activates ECNIH2_12805 [narL] by phosphorylation.
- Magnesium cation is linked to ECNIH2_09370 [phoQ] (relation type not given).
- ECNIH2_09370 [phoQ] activates ECNIH2_09375 [phoP] by phosphorylation.
- Polymyxin B is linked to ECNIH2_09370 [phoQ] (relation type not given).
- Potassium cation is linked to envZ (relation type not given).
- envZ activates ompR by phosphorylation.
- ompR induces expression of ECNIH2_15795 [ompC] and ECNIH2_08515 [ompF].
- D-Glucose 6-phosphate is linked to ECNIH2_00655 [uhpC] (relation type not given).
- ECNIH2_00655 [uhpC] activates ECNIH2_00650 [uhpB].
- ECNIH2_00650 [uhpB] activates ECNIH2_00645 [uhpA] by phosphorylation.
- ECNIH2_00645 [uhpA] induces expression of uhpT.
- ECNIH2_10385 [rstB] activates ECNIH2_10410 [rstA] by phosphorylation.
- cpxA activates ECNIH2_23045 [cpxR] by phosphorylation.
- ECNIH2_23045 [cpxR] induces expression of ECNIH2_04965 [degP] and ECNIH2_20355 [mzrA].
- ECNIH2_20355 [mzrA] activates envZ.
- D-Glucose is linked to the complex of ECNIH2_15810 [rcsC] + rcsF (relation type not given).
- The complex of ECNIH2_15810 [rcsC] + rcsF activates ECNIH2_15800 [rcsD] by phosphorylation.
- ECNIH2_15800 [rcsD] activates the complex of rcsA + ECNIH2_00785 [rcsB]/ECNIH2_15805 [rcsB] by phosphorylation.
- ECNIH2_14125 [sdiA] activates sirA.
- ECNIH2_17875 [csrA] induces expression of ECNIH2_18280 [barA].
- ECNIH2_18280 [barA] activates sirA by phosphorylation.
- Fe3+ is linked to ECNIH2_20710 [basS] (relation type not given).
- ECNIH2_20710 [basS] activates ECNIH2_20705 [basR] by phosphorylation.
- ECNIH2_20705 [basR] induces expression of ECNIH2_22155 [arnB].
- Copper is linked to ECNIH2_25905 [cusS]/ECNIH2_22245 [cusS] (relation type not given).
- ECNIH2_25905 [cusS]/ECNIH2_22245 [cusS] activates ECNIH2_22240 [cusR] by phosphorylation.
- ECNIH2_22240 [cusR] induces expression of ECNIH2_22235 [cusC], ECNIH2_22230 [cusF]/ECNIH2_06905 [cusF], ECNIH2_22225 [cusB]/ECNIH2_06915 [cusB] and ECNIH2_22220 [cusA]/ECNIH2_06920 [cusA].
- ECNIH2_15255 [baeS] activates ECNIH2_15260 [baeR] by phosphorylation.
- ECNIH2_15260 [baeR] induces expression of ECNIH2_15250 [mdtD] and ECNIH2_16605 [acrD].
- ECNIH2_15260 [baeR] represses expression of ECNIH2_15235 [mdtA], ECNIH2_15240 [mdtB] and ECNIH2_15245 [mdtC].
- L-Noradrenaline/L-Adrenaline activates ECNIH2_19720 [qseC].
- ECNIH2_19720 [qseC] activates ECNIH2_19715 [qseB] by phosphorylation.
- ECNIH2_19715 [qseB] induces expression of ECNIH2_14160 [fliC], fliA, ECNIH2_13645 [motA], ECNIH2_13655 [flhD] and ECNIH2_13650 [flhC].
- Potassium cation activates ECNIH2_07215 [kdpD].
- ECNIH2_07215 [kdpD] activates ECNIH2_07210 [kdpE] by phosphorylation.
- ECNIH2_07210 [kdpE] induces expression of ECNIH2_07230 [kdpA], ECNIH2_07225 [kdpB] and ECNIH2_07220 [kdpC].
- Ubiquinone/Menaquinone/2-Demethylmenaquinone inhibits ECNIH2_20845 [arcB].
- ECNIH2_20845 [arcB] activates ECNIH2_04200 [arcA] by phosphorylation.
- ECNIH2_15875 [tctE] activates ECNIH2_15880 [tctD] by phosphorylation.
- ECNIH2_15880 [tctD] induces expression of ECNIH2_15895 [tctA], ECNIH2_15890 [tctB] and ECNIH2_15885 [tctC].
- ECNIH2_04985 [glnD] activates ECNIH2_17035 [glnB].
- ECNIH2_17035 [glnB] activates glnL.
- glnL activates glnG by phosphorylation.
- glnG induces expression of glnA.
- Nitrogen is linked to glnL (relation type not given).
- L-Noradrenaline/L-Adrenaline is linked to ECNIH2_19720 [qseC] (relation type not given).
- ECNIH2_19720 [qseC] indirectly activates ECNIH2_17050 [glrK].
- ECNIH2_17050 [glrK] activates the complex of ECNIH2_17040 [glrR] + ECNIH2_20810 [rpoN] by phosphorylation.
- The complex of ECNIH2_13635 [cheA] + ECNIH2_20200 [aer] group (ECNIH2_20200 [aer], ECNIH2_11405 [tsr], ECNIH2_03950 [tsr], ECNIH2_03210 [tsr], ECNIH2_03335 [tsr], ECNIH2_13595 [tar], ECNIH2_20195 [tar], ECNIH2_11190 [trg], ECNIH2_11705 [trg], ECNIH2_13590 [tap], ECNIH2_12850 [mcp], ECNIH2_10490 [mcp], ECNIH2_19385 [mcp], ECNIH2_03100 [mcp]) + ECNIH2_13630 [cheW] activates ECNIH2_13575 [cheY], ECNIH2_13580 [cheB] and ECNIH2_15945 [cheV] by phosphorylation.
- ECNIH2_13580 [cheB] inhibits ECNIH2_20200 [aer] group by demethylation.
- ECNIH2_13585 [cheR] activates ECNIH2_20200 [aer] group by methylation.
- Citrate is linked to ECNIH2_19190 [dpiB] (relation type not given).
- ECNIH2_19190 [dpiB] activates dpiA by phosphorylation.
- dpiA induces expression of ECNIH2_19175 [citC], ECNIH2_19170 [citD], ECNIH2_19165 [citE], ECNIH2_19160 [citF], ECNIH2_19155 [citX] and ECNIH2_19150 [citG].
- Fumarate is linked to ECNIH2_14755 [dcuS] (relation type not given).
- ECNIH2_14755 [dcuS] activates ECNIH2_14760 [dcuR] by phosphorylation.
- ECNIH2_14760 [dcuR] induces expression of ECNIH2_13705 [dcuB].
- ECNIH2_09080 [flgM] inhibits fliA.

[Genes]
- phoR (ECNIH2_05645): phosphate regulon sensor protein [K07636; EC 2.7.13.3]
- ECNIH2_05640: transcriptional regulator PhoB [K07657]
- ECNIH2_00140: phosphate ABC transporter substrate-binding protein [K02040]
- ECNIH2_09370: sensor protein PhoQ [K07637; EC 2.7.13.3]
- ECNIH2_09375: transcriptional regulator [K07660]
- envZ (ECNIH2_21720): osmolarity sensor protein [K07638; EC 2.7.13.3]
- ompR (ECNIH2_21725): osmolarity response regulator [K07659]
- ECNIH2_15795: membrane protein [K09475]
- ECNIH2_08515: porin [K09476]
- cpxA (ECNIH2_23050): two-component sensor protein [K07640; EC 2.7.13.3]
- ECNIH2_23045: transcriptional regulator [K07662]
- ECNIH2_20355: EnvZ/OmpR regulon moderator [K25864]
- ECNIH2_10385: sensor protein RstB [K07639; EC 2.7.13.3]
- ECNIH2_10410: transcriptional regulator [K07661]
- ECNIH2_04965: serine endoprotease [K04771; EC 3.4.21.107]
- ECNIH2_15255: histidine kinase [K07642; EC 2.7.13.3]
- ECNIH2_15260: transcriptional regulator [K07664]
- ECNIH2_15235: multidrug transporter [K07799]
- ECNIH2_15240: multidrug transporter [K07788]
- ECNIH2_15245: multidrug transporter [K07789]
- ECNIH2_15250: transporter [K18326]
- ECNIH2_16605: multidrug transporter [K18324]
- ECNIH2_20710: sensor protein BasS/PmrB [K07643; EC 2.7.13.3]
- ECNIH2_20705: XRE family transcriptional regulator [K07771]
- ECNIH2_22155: UDP-4-amino-4-deoxy-L-arabinose-oxoglutarate aminotransferase [K07806; EC 2.6.1.87]
- ECNIH2_25905: histidine kinase [K07644; EC 2.7.13.3]
- ECNIH2_22245: histidine kinase [K07644; EC 2.7.13.3]
- ECNIH2_22240: transcriptional regulator [K07665]
- ECNIH2_22235: membrane protein [K07796]
- ECNIH2_22230: copper ABC transporter substrate-binding protein [K07810]
- ECNIH2_06905: copper-binding protein [K07810]
- ECNIH2_22225: copper resistance protein [K07798]
- ECNIH2_06915: cobalt transporter [K07798]
- ECNIH2_22220: cation transporter [K07787]
- ECNIH2_06920: cation transporter [K07787]
- ECNIH2_19720: sensor protein QseC [K07645; EC 2.7.13.3]
- ECNIH2_19715: transcriptional regulator [K07666]
- ECNIH2_13655: transcriptional regulator [K02403]
- ECNIH2_13650: transcriptional regulator [K02402]
- ECNIH2_14160: flagellin [K02406]
- fliA (ECNIH2_14155): flagellar biosynthesis sigma factor [K02405]
- ECNIH2_13645: flagellar motor protein MotA [K02556]
- ECNIH2_07215: sensor protein KdpD [K07646; EC 2.7.13.3]
- ECNIH2_07210: transcriptional regulator [K07667]
- ECNIH2_07230: potassium-transporting ATPase subunit A [K01546]
- ECNIH2_07225: potassium-transporting ATPase subunit B [K01547; EC 7.2.2.6]
- ECNIH2_07220: potassium-transporting ATPase subunit C [K01548]
- ECNIH2_20845: aerobic respiration control sensor protein ArcB [K07648; EC 2.7.13.3]
- ECNIH2_04200: TorR family transcriptional regulator [K07773]
- ECNIH2_15875: histidine kinase [K07649; EC 2.7.13.3]
- ECNIH2_15880: transcriptional regulator [K07774]
- ECNIH2_15895: tripartite tricarboxylate transporter TctA [K07793]
- ECNIH2_15890: membrane protein [K07794]
- ECNIH2_15885: tricarboxylic transport membrane protein [K07795]
- dnaA (ECNIH2_00210): chromosomal replication initiation protein [K02313]
- ECNIH2_11750: D-alanyl-D-alanine dipeptidase [K08641; EC 3.4.13.22]
- ECNIH2_12650: outer membrane receptor protein [K19611]
- ECNIH2_07795: outer membrane receptor protein [K19611]
- ECNIH2_06635: outer membrane receptor protein [K19611]
- ECNIH2_19190: histidine kinase [K07700; EC 2.7.13.3]
- dpiA (ECNIH2_19195): two-component response regulator DpiA [K07702]
- ECNIH2_19175: citrate (pro-3S)-lyase [K01910; EC 6.2.1.22]
- ECNIH2_19170: citrate lyase subunit gamma [K01646]
- ECNIH2_19165: citrate lyase subunit beta [K01644; EC 4.1.3.34]
- ECNIH2_19160: citrate lyase subunit alpha [K01643; EC 2.8.3.10]
- ECNIH2_19155: apo-citrate lyase phosphoribosyl-dephospho-CoA transferase [K05964; EC 2.7.7.61]
- ECNIH2_19150: 2-(5'-triphosphoribosyl)-3'-dephospho CoA synthase [K05966; EC 2.4.2.52]
- ECNIH2_14755: histidine kinase [K07701; EC 2.7.13.3]
- ECNIH2_14760: transcriptional regulator [K07703]
- ECNIH2_13705: C4-dicarboxylate transporter [K07792]
- ECNIH2_11820: NAD-dependent malic enzyme [K00027; EC 1.1.1.38]
- ECNIH2_12800: nitrate/nitrite sensor protein NarX [K07673; EC 2.7.13.3]
- ECNIH2_12805: transcriptional regulator NarL [K07684]
- ECNIH2_16600: nitrate/nitrite sensor protein NarQ [K07674; EC 2.7.13.3]
- narZ (ECNIH2_12790): nitrate reductase [K00370; EC 1.7.5.1, 1.7.99.-]
- narZ (ECNIH2_11905): nitrate reductase [K00370; EC 1.7.5.1, 1.7.99.-]
- narH (ECNIH2_12785): nitrate reductase [K00371; EC 1.7.5.1, 1.7.99.-]
- narH (ECNIH2_11910): nitrate reductase [K00371; EC 1.7.5.1, 1.7.99.-]
- narI (ECNIH2_12775): nitrate reductase [K00374; EC 1.7.5.1, 1.7.99.-]
- narI (ECNIH2_11920): nitrate reductase [K00374; EC 1.7.5.1, 1.7.99.-]
- ECNIH2_12780: nitrate reductase [K00373]
- ECNIH2_11915: nitrate reductase [K00373]
- ECNIH2_11870: formate dehydrogenase [K08348; EC 1.17.5.3]
- ECNIH2_11875: sulfate ABC transporter substrate-binding protein [K08348; EC 1.17.5.3]
- ECNIH2_11865: formate dehydrogenase [K08349]
- ECNIH2_11860: formate dehydrogenase [K08350]
- ECNIH2_02965: fumarate reductase [K00244; EC 1.3.5.1]
- ECNIH2_02960: fumarate reductase [K00245; EC 1.3.5.1]
- ECNIH2_02955: fumarate reductase [K00246]
- ECNIH2_02950: fumarate reductase [K00247]
- ECNIH2_00655: regulatory protein UhpC [K07783]
- ECNIH2_00650: histidine kinase [K07675; EC 2.7.13.3]
- ECNIH2_00645: transcriptional regulator [K07686]
- uhpT (ECNIH2_00660): sugar phosphate antiporter [K07784]
- ECNIH2_00930: fimbrial protein [K20264]
- rcsF (ECNIH2_05130): membrane protein [K06080]
- ECNIH2_15810: histidine kinase [K07677; EC 2.7.13.3]
- ECNIH2_15800: hypothetical protein [K07676; EC 2.7.13.3]
- rcsA (ECNIH2_14690): capsule biosynthesis protein CapA [K07781]
- ECNIH2_00785: LuxR family transcriptional regulator [K07687]
- ECNIH2_15805: transcriptional regulator [K07687]
- ECNIH2_18280: histidine kinase [K07678; EC 2.7.13.3]
- sirA (ECNIH2_14115): response regulator [K07689]
- ECNIH2_14125: LuxR family transcriptional regulator [K07782]
- ECNIH2_17875: carbon storage regulator [K03563]
- ECNIH2_06345: fimbriae Z protein [K07688]
- ECNIH2_13600: fimbrial protein [K27078]
- ECNIH2_13615: fimbrial protein [K27078]
- ECNIH2_13620: polyketide synthase [K27078]
- ECNIH2_00920: pilus assembly protein PapD [K07346]
- ECNIH2_06325: fimbrial chaperone protein FimC [K07346]
- ECNIH2_13610: sigma-fimbriae chaperone protein [K07346]
- ECNIH2_04895: oxidoreductase [K07346]
- ECNIH2_00795: usher protein FimD [K07347]
- ECNIH2_00915: pilus assembly protein PapC [K07347]
- ECNIH2_06330: fimbrial protein [K07347]
- ECNIH2_07680: fimbrial assembly protein [K07347]
- ECNIH2_04820: fimbrial assembly protein [K07347]
- ECNIH2_13605: fimbrial assembly protein [K07347]
- ECNIH2_09930: fimbrial assembly protein [K07347]
- ECNIH2_20225: outer membrane usher protein [K07347]
- ECNIH2_04900: fimbrial protein [K07347]
- ECNIH2_22700: export and assembly usher protein of type 1 fimbriae [K07347]
- ECNIH2_26800: type II/IV secretion system family protein [K02283; EC 7.4.2.8]
- ECNIH2_04985: protein-PII uridylyltransferase [K00990; EC 2.7.7.59]
- ECNIH2_17035: nitrogen regulatory protein P-II 1 [K04751]
- glnL (ECNIH2_23305): nitrogen regulation protein NR(II) [K07708; EC 2.7.13.3]
- glnG (ECNIH2_23310): nitrogen regulation protein NR(I) [K07712]
- glnA (ECNIH2_23300): glutamine synthetase [K01915; EC 6.3.1.2]
- ECNIH2_18605: acetyl-CoA acetyltransferase [K00626; EC 2.3.1.9]
- ECNIH2_22400: C4-dicarboxylate transporter [K11103]
- ECNIH2_20810: RNA polymerase factor sigma-54 [K03092]
- ECNIH2_17050: histidine kinase [K07711; EC 2.7.13.3]
- ECNIH2_17040: response regulator GlrR [K07715]
- ECNIH2_13585: chemotaxis protein CheR [K00575; EC 2.1.1.80]
- ECNIH2_12850: chemotaxis protein [K03406]
- ECNIH2_10490: chemotaxis protein [K03406]
- ECNIH2_19385: chemotaxis protein [K03406]
- ECNIH2_03100: chemotaxis protein [K03406]
- ECNIH2_11405: chemotaxis protein [K05874]
- ECNIH2_03950: chemotaxis protein [K05874]
- ECNIH2_03210: chemotaxis protein [K05874]
- ECNIH2_03335: chemotaxis protein [K05874]
- ECNIH2_13595: chemotaxis protein [K05875]
- ECNIH2_20195: chemotaxis protein [K05875]
- ECNIH2_11190: chemotaxis protein [K05876]
- ECNIH2_11705: Tar [K05876]
- ECNIH2_13590: methyl-accepting protein IV [K05877]
- ECNIH2_20200: aerotaxis receptor Aer [K03776]
- ECNIH2_13630: chemotaxis protein CheW [K03408]
- ECNIH2_13635: chemotaxis protein CheA [K03407; EC 2.7.13.3]
- ECNIH2_13575: chemotaxis protein CheY [K03413]
- ECNIH2_13580: chemotaxis protein [K03412; EC 3.1.1.61, 3.5.1.44]
- ECNIH2_15945: chemotaxis protein CheV [K03415]
- artP (ECNIH2_07035): arginine transporter ATP-binding subunit [K10004; EC 7.4.2.1]
- ECNIH2_07040: amino acid ABC transporter permease [K10002]
- ECNIH2_07045: amino acid ABC transporter permease [K10003]
- ECNIH2_07050: amino acid transporter [K10001]
- ECNIH2_21565: Crp/Fnr family transcriptional regulator [K10914]
- ECNIH2_12405: enoyl-CoA hydratase [K13816]
- ECNIH2_11410: glutaminase [K01425; EC 3.5.1.2]
- ECNIH2_12130: cytochrome D ubiquinol oxidase subunit I [K00425; EC 7.1.1.7]
- ECNIH2_18655: cytochrome D ubiquinol oxidase subunit I [K00425; EC 7.1.1.7]
- ECNIH2_07340: cytochrome d terminal oxidase subunit 1 [K00425; EC 7.1.1.7]
- ECNIH2_12135: ubiquinol oxidase subunit II [K00426; EC 7.1.1.7]
- ECNIH2_18660: ubiquinol oxidase subunit II [K00426; EC 7.1.1.7]
- ECNIH2_07345: cytochrome d ubiquinol oxidase subunit 2 [K00426; EC 7.1.1.7]
- ECNIH2_19815: membrane protein [K12340]
- ECNIH2_15195: polysaccharide export protein Wza [K01991]
- ECNIH2_15420: polysaccharide export protein Wza [K01991]
- ECNIH2_15190: protein tyrosine phosphatase [K25307; EC 3.1.3.48]
- ECNIH2_15415: protein tyrosine phosphatase [K25307; EC 3.1.3.48]
- ECNIH2_01220: protein tyrosine phosphatase [K25307; EC 3.1.3.48]
- ECNIH2_15185: tyrosine protein kinase [K16692; EC 2.7.10.3]
- ECNIH2_01225: protein-tyrosine kinase [K16692; EC 2.7.10.3]
- ECNIH2_15410: protein-tyrosine kinase [K16692; EC 2.7.10.3]
- ECNIH2_01455: UDP-N-acetylglucosamine 2-epimerase [K01791; EC 5.1.3.14]
- wecC (ECNIH2_01460): UDP-N-acetyl-D-mannosamine dehydrogenase [K02472; EC 1.1.1.336]
- ECNIH2_07510: acyl-CoA thioesterase [K01051; EC 3.1.1.11]
- ECNIH2_24400: RNA polymerase sigma factor FecI [K23514]
- ECNIH2_19560: RNA polymerase sigma factor FecI [K23514]
- ECNIH2_19565: iron dicitrate transport regulator FecR [K07165]
- ECNIH2_24395: iron dicitrate transport regulator FecR [K07165]
- ECNIH2_09080: Negative regulator of flagellin synthesis [K02398]
